Pathway: Sulfur relay system - Pantoea vagans FDAARGOS_160
KEGG pathway pagg04122
Organism: Pantoea vagans FDAARGOS_160 (Prokaryotes > Bacteria > Enterobacteria > Pantoea)
Genes are placed on KEGG's reference pathway by orthology. The organism may not use every step.
Class: Genetic Information Processing > Folding, sorting and degradation

Interactions and regulation (reference wiring, genes placed by orthology):
Key: -> activation, -| inhibition, => induced expression, =| repressed expression, --- binding, -+- dissociation, ..> indirect effect, -/- lost interaction, ... state change.
AL522_18485 [iscS] -> AL522_18470 [TST]
AL522_18485 [iscS] -> AL522_22235 [tusA]
AL522_22235 [tusA] -> AL522_21660 [tusD]
AL522_21660 [tusD] -> AL522_21655 [tusC]; AL522_11230 [tusE]
AL522_11230 [tusE] -> mnmA (binding/association)
moaD --- moeB/AL522_02575 [moeZR]
moaD -> AL522_10330 [MOCS2B]
AL522_18485 [iscS] -> moeB/AL522_02575 [moeZR]
AL522_21650 [tusB] -> AL522_21655 [tusC]
AL522_18485 [iscS] -> AL522_09145 [thiI]

Genes:
AL522_18485: IscS subfamily cysteine desulfurase [K04487; EC 2.8.1.7]
AL522_18470: 3-mercaptopyruvate sulfurtransferase [K01011; EC 2.8.1.1, 2.8.1.2]
AL522_22235: sulfurtransferase TusA [K04085; EC 2.8.1.-]
AL522_21650: sulfurtransferase complex subunit TusB [K07237]
AL522_21655: sulfurtransferase TusC [K07236]
AL522_21660: sulfurtransferase TusD [K07235; EC 2.8.1.-]
AL522_11230: sulfurtransferase TusE [K11179; EC 2.8.1.-]
mnmA (AL522_11995): tRNA 2-thiouridine(34) synthase MnmA [K00566; EC 2.8.1.13]
AL522_10330: molybdopterin synthase catalytic subunit MoaE [K03635; EC 2.8.1.12]
AL522_10310: GTP 3',8-cyclase MoaA [K03639; EC 4.1.99.22]
moaD (AL522_10325): molybdopterin synthase sulfur carrier subunit [K03636]
moeB (AL522_10665): molybdopterin-synthase adenylyltransferase MoeB [K21029; EC 2.7.7.80]
AL522_02575: HesA/MoeB/ThiF family protein [K21147; EC 2.7.7.80, 2.7.7.-, 2.8.1.11, 2.8.1.-]
moaC (AL522_10320): cyclic pyranopterin monophosphate synthase MoaC [K03637; EC 4.6.1.17]
AL522_07320: molybdopterin adenylyltransferase [K03831; EC 2.7.7.75]
moaB (AL522_10315): molybdenum cofactor biosynthesis protein B [K03638; EC 2.7.7.75]
AL522_09145: tRNA 4-thiouridine(8) synthase ThiI [K03151; EC 2.8.1.4]
thiS (AL522_02585): thiamine biosynthesis protein ThiS [K03154]
